EX_rib__D_e8.33-EX_cytd_e15.0Context_Model (extrevaro/e-merlin): Transport, Inner Membrane
Organism: Escherichia coli str. K-12 substr. MG1655
158 reactions and 158 genes.
The model file names no subsystems; reactions are grouped by the subsystem or pathway that their identifiers have in BiGG, VMH, KEGG or MetaCyc, so a group may be only a fragment of its pathway.

1. 1,4-alpha-D-glucan transport via ABC system (periplasm)
   1,4-alpha-D-glucan [periplasm] + ATP C10H12N5O13P3 [cytosol] + H2O [cytosol] => 1,4-alpha-D-glucan [cytosol] + ADP C10H12N5O10P2 [cytosol] + H+ [cytosol] + Phosphate [cytosol]
   Genes: malG [b4032] and malF [b4033] and malE [b4034] and malK [b4035]

2. 5-Methylthio-D-ribose transport via proton symport (periplasm)
   5-Methylthio-D-ribose [cytosol] + H+ [cytosol] => 5-Methylthio-D-ribose [periplasm] + H+ [periplasm]

3. 4-aminobutyrate transport in via proton symport (periplasm)
   4-Aminobutanoate [periplasm] + H+ [periplasm] => 4-Aminobutanoate [cytosol] + H+ [cytosol]
   Genes: gabP [b2663]

4. Acetoacetate transport via proton symport  (periplasm)
   Acetoacetate [periplasm] + H+ [periplasm] <=> Acetoacetate [cytosol] + H+ [cytosol]
   Genes: atoE [b2223]

5. N-acetylneuraminate proton symport (periplasm)
   N-Acetylneuraminate [periplasm] + H+ [periplasm] => N-Acetylneuraminate [cytosol] + H+ [cytosol]
   Genes: nanT [b3224]

6. 5-Dehydro-D-gluconate transport via proton symport, reversible (periplasm)
   5-Dehydro-D-gluconate [periplasm] + H+ [periplasm] <=> 5-Dehydro-D-gluconate [cytosol] + H+ [cytosol]
   Genes: idnT [b4265]

7. O-Acetyl-L-serine export via facilitated transport
   O-Acetyl-L-serine [cytosol] => O-Acetyl-L-serine [periplasm]
   Genes: eamA [b1533] or eamB [b2578]

8. Acetate reversible transport via proton symport (periplasm)
   Acetate [periplasm] + H+ [periplasm] <=> Acetate [cytosol] + H+ [cytosol]

9. Na+/Acetate symport (periplasm)
   Acetate [periplasm] + Sodium [periplasm] => Acetate [cytosol] + Sodium [cytosol]
   Genes: actP [b4067]

10. D-alanyl-D-alanine (DalaDala) transport via ABC system (periplasm)
   D-Alanyl-D-alanine [periplasm] + ATP C10H12N5O13P3 [cytosol] + H2O [cytosol] => ADP C10H12N5O10P2 [cytosol] + D-Alanyl-D-alanine [cytosol] + H+ [cytosol] + Phosphate [cytosol]
   Genes: (ddpF [b1483] and ddpD [b1484] and ddpC [b1485] and ddpB [b1486] and ddpA [b1487]) or (dppF [b3540] and dppD [b3541] and dppC [b3542] and dppB [b3543] and dppA [b3544])

11. Adenine transport via proton symport (reversible) (periplasm)
   Adenine [periplasm] + H+ [periplasm] <=> Adenine [cytosol] + H+ [cytosol]
   Genes: xanP [b3654] or adeP [b3714]

12. Adenosine transport in via proton symport (periplasm)
   Adenosine [periplasm] + H+ [periplasm] => Adenosine [cytosol] + H+ [cytosol]
   Genes: nupC [b2393] or nupG [b2964]

13. L-alanine transport in via proton symport (periplasm)
   L-Alanine [periplasm] + H+ [periplasm] => L-Alanine [cytosol] + H+ [cytosol]
   Genes: cycA [b4208]

14. L-alanine transport in via proton symport (periplasm)
   L-Alanine [periplasm] + H+ [periplasm] <=> L-Alanine [cytosol] + H+ [cytosol]

15. L-alanine transport in via sodium symport (periplasm)
   L-Alanine [periplasm] + Sodium [periplasm] => L-Alanine [cytosol] + Sodium [cytosol]
   Genes: yaaJ [b0007]

16. Allantoin transport in via proton symport (periplasm)
   Allantoin [periplasm] + H+ [periplasm] <=> Allantoin [cytosol] + H+ [cytosol]
   Genes: allW [b0511]

17. D-allose transport via ABC system (periplasm)
   D-Allose [periplasm] + ATP C10H12N5O13P3 [cytosol] + H2O [cytosol] => ADP C10H12N5O10P2 [cytosol] + D-Allose [cytosol] + H+ [cytosol] + Phosphate [cytosol]
   Genes: alsC [b4086] and alsA [b4087] and alsB [b4088]

18. Arsenite efflux via ATP hydrolysis (periplasm), EC 3.6.3.16
   Arsenite [cytosol] + ATP C10H12N5O13P3 [cytosol] + H2O [cytosol] => ADP C10H12N5O10P2 [cytosol] + Arsenite [periplasm] + H+ [cytosol] + Phosphate [cytosol]
   Genes: arsB [b3502]

19. L-aspartate transport via ABC system (periplasm), EC 3.6.3.21
   L-Aspartate [periplasm] + ATP C10H12N5O13P3 [cytosol] + H2O [cytosol] => ADP C10H12N5O10P2 [cytosol] + L-Aspartate [cytosol] + H+ [cytosol] + Phosphate [cytosol]
   Genes: gltL [b0652] and gltK [b0653] and gltJ [b0654] and gltI [b0655]

20. Aspartate transport via proton symport (2 H) (periplasm)
   L-Aspartate [periplasm] + 2 H+ [periplasm] => L-Aspartate [cytosol] + 2 H+ [cytosol]
   Genes: dctA [b3528]

21. L-asparate transport via proton symport (3 H) (periplasm)
   L-Aspartate [periplasm] + 3 H+ [periplasm] => L-Aspartate [cytosol] + 3 H+ [cytosol]
   Genes: dcuB [b4123] or dcuA [b4138]

22. Cob(1)alamin transport via ABC system (periplasm), EC 3.6.3.33
   ATP C10H12N5O13P3 [cytosol] + Cob(I)alamin [periplasm] + H2O [cytosol] => ADP C10H12N5O10P2 [cytosol] + Cob(I)alamin [cytosol] + H+ [cytosol] + Phosphate [cytosol]
   Genes: btuF [b0158] and btuD [b1709] and btuC [b1711]

23. Beta-alanine transport in via proton symport (periplasm)
   Beta-Alanine [periplasm] + H+ [periplasm] => Beta-Alanine [cytosol] + H+ [cytosol]
   Genes: cycA [b4208]

24. L-Cysteinylglycine (Cys-Gly) transport via ABC system (periplasm)
   ATP C10H12N5O13P3 [cytosol] + Cys Gly C5H10N2O3S [periplasm] + H2O [cytosol] => ADP C10H12N5O10P2 [cytosol] + Cys Gly C5H10N2O3S [cytosol] + H+ [cytosol] + Phosphate [cytosol]
   Genes: dppF [b3540] and dppD [b3541] and dppC [b3542] and dppB [b3543] and dppA [b3544]

25. Choline transport via ABC system (periplasm)
   ATP C10H12N5O13P3 [cytosol] + Choline C5H14NO [periplasm] + H2O [cytosol] => ADP C10H12N5O10P2 [cytosol] + Choline C5H14NO [cytosol] + H+ [cytosol] + Phosphate [cytosol]
   Genes: yehW [b2128] and yehX [b2129] and yehY [b2130] and osmF [b2131]

26. Choline transport via proton symport (periplasm)
   Choline C5H14NO [periplasm] + H+ [periplasm] => Choline C5H14NO [cytosol] + H+ [cytosol]
   Genes: betT [b0314] or yeaV [b1801]

27. Butyrate transport via proton symport, reversible (periplasm)
   Butyrate (n-C4:0) [periplasm] + H+ [periplasm] <=> Butyrate (n-C4:0) [cytosol] + H+ [cytosol]
   Genes: atoE [b2223]

28. Lysine/Cadaverine antiporter (periplasm)
   1,5-Diaminopentane [cytosol] + H+ [periplasm] + L-Lysine [periplasm] => 1,5-Diaminopentane [periplasm] + H+ [cytosol] + L-Lysine [cytosol]
   Genes: cadB [b4132]

29. CO2 transporter via diffusion (periplasm)
   CO2 [periplasm] <=> CO2 [cytosol]
   Genes: none (spontaneous)

30. L-cysteine export via facilitated transport
   L-Cysteine [cytosol] => L-Cysteine [periplasm]
   Genes: eamA [b1533] or eamB [b2578]

31. Carnitine/butyrobetaine antiporter (periplasm)
   L-Carnitine [periplasm] + Gamma-butyrobetaine [cytosol] => L-Carnitine [cytosol] + Gamma-butyrobetaine [periplasm]
   Genes: caiT [b0040]

32. L-carnitine/D-carnitine antiporter (periplasm)
   D-Carnitine [cytosol] + L-Carnitine [periplasm] => D-Carnitine [periplasm] + L-Carnitine [cytosol]
   Genes: caiT [b0040]

33. Cytidine transport in via proton symport (periplasm)
   Cytidine [periplasm] + H+ [periplasm] => Cytidine [cytosol] + H+ [cytosol]
   Genes: nupC [b2393] or nupG [b2964]

34. Cytidine transport in via proton symport (periplasm)
   Cytidine [periplasm] + H+ [periplasm] <=> Cytidine [cytosol] + H+ [cytosol]
   Genes: xapB [b2406]

35. D-lactate transport via proton symport (periplasm)
   H+ [periplasm] + D-Lactate [periplasm] <=> H+ [cytosol] + D-Lactate [cytosol]
   Genes: glcA [b2975] or lldP [b3603]

36. Deoxyadenosine transport in via proton symport (periplasm)
   Deoxyadenosine [periplasm] + H+ [periplasm] => Deoxyadenosine [cytosol] + H+ [cytosol]
   Genes: nupC [b2393] or nupG [b2964]

37. D-alanine transport in via proton symport (periplasm)
   D-Alanine [periplasm] + H+ [periplasm] => D-Alanine [cytosol] + H+ [cytosol]
   Genes: cycA [b4208]

38. Deoxycytidine transport in via proton symport (periplasm)
   Deoxycytidine [periplasm] + H+ [periplasm] => Deoxycytidine [cytosol] + H+ [cytosol]
   Genes: nupC [b2393] or nupG [b2964]

39. 2-dehydro-3-deoxy-D-gluconate transport via proton symport, reversible (periplasm)
   2-Dehydro-3-deoxy-D-gluconate [periplasm] + H+ [periplasm] <=> 2-Dehydro-3-deoxy-D-gluconate [cytosol] + H+ [cytosol]
   Genes: kdgT [b3909]

40. Deoxyguanosine transport in via proton symport (periplasm)
   Deoxyguanosine [periplasm] + H+ [periplasm] => Deoxyguanosine [cytosol] + H+ [cytosol]
   Genes: nupG [b2964]

41. L-arabinose transport via ABC system (periplasm), EC 3.6.3.17
   L-Arabinose [periplasm] + ATP C10H12N5O13P3 [cytosol] + H2O [cytosol] => ADP C10H12N5O10P2 [cytosol] + L-Arabinose [cytosol] + H+ [cytosol] + Phosphate [cytosol]
   Genes: araG [b1900] and araF [b1901] and araH [b4460]

42. L-arabinose transport via proton symport (periplasm)
   L-Arabinose [periplasm] + H+ [periplasm] <=> L-Arabinose [cytosol] + H+ [cytosol]
   Genes: araE [b2841]

43. Arginine/agmatine antiport (periplasm)
   Agmatine [cytosol] + L-Arginine [periplasm] <=> Agmatine [periplasm] + L-Arginine [cytosol]
   Genes: adiC [b4115]

44. Arginine/ornithine antiporter (periplasm)
   L-Arginine [periplasm] + Ornithine [cytosol] <=> L-Arginine [cytosol] + Ornithine [periplasm]
   Genes: ydgI [b1605]

45. Putrescine/ornithine antiporter (periplasm)
   Ornithine [cytosol] + Putrescine [periplasm] <=> Ornithine [periplasm] + Putrescine [cytosol]
   Genes: potE [b0692]

46. D-serine transport in via proton symport (periplasm)
   H+ [periplasm] + D-Serine [periplasm] => H+ [cytosol] + D-Serine [cytosol]
   Genes: cycA [b4208]

47. Deoxyinosine transport in via proton symport (periplasm)
   Deoxyinosine [periplasm] + H+ [periplasm] => Deoxyinosine [cytosol] + H+ [cytosol]
   Genes: nupG [b2964]

48. Deoxyuridine transport in via proton symport (periplasm)
   Deoxyuridine [periplasm] + H+ [periplasm] => Deoxyuridine [cytosol] + H+ [cytosol]
   Genes: nupC [b2393] or nupG [b2964]

49. Ethanol reversible transport via diffusion (periplasm)
   Ethanol [periplasm] <=> Ethanol [cytosol]
   Genes: none (spontaneous)

50. Fructose-6-phosphate transport via phosphate antiport (periplasm)
   D-Fructose 6-phosphate [periplasm] + 2 Phosphate [cytosol] => D-Fructose 6-phosphate [cytosol] + 2 Phosphate [periplasm]
   Genes: uhpT [b3666]

51. Fructoselysine transport via proton symport (periplasm)
   Fructoselysine [periplasm] + H+ [periplasm] => Fructoselysine [cytosol] + H+ [cytosol]
   Genes: frlA [b3370]

52. D-fructuronate transport via proton symport, reversible (periplasm)
   D-Fructuronate [periplasm] + H+ [periplasm] <=> D-Fructuronate [cytosol] + H+ [cytosol]
   Genes: gntP [b4321]

53. L-fucose transport via proton symport (periplasm)
   L-Fucose [periplasm] + H+ [periplasm] <=> L-Fucose [cytosol] + H+ [cytosol]
   Genes: fucP [b2801]

54. Fumarate transport via proton symport (2 H) (periplasm)
   Fumarate [periplasm] + 2 H+ [periplasm] => Fumarate [cytosol] + 2 H+ [cytosol]
   Genes: dctA [b3528]

55. Fumarate transport via proton symport (3 H) (periplasm)
   Fumarate [periplasm] + 3 H+ [periplasm] => Fumarate [cytosol] + 3 H+ [cytosol]
   Genes: dcuC [b0621] or dcuB [b4123] or dcuA [b4138]

56. Sn-glycerol-3-phosphocholine transport via ABC system (periplasm)
   ATP C10H12N5O13P3 [cytosol] + Sn-Glycero-3-phosphocholine [periplasm] + H2O [cytosol] => ADP C10H12N5O10P2 [cytosol] + Sn-Glycero-3-phosphocholine [cytosol] + H+ [cytosol] + Phosphate [cytosol]
   Genes: ugpC [b3450] and ugpE [b3451] and ugpA [b3452] and ugpB [b3453]

57. Sn-glycerol-3-phosphoethanolamine transport via ABC system (periplasm)
   ATP C10H12N5O13P3 [cytosol] + Sn-Glycero-3-phosphoethanolamine [periplasm] + H2O [cytosol] => ADP C10H12N5O10P2 [cytosol] + Sn-Glycero-3-phosphoethanolamine [cytosol] + H+ [cytosol] + Phosphate [cytosol]
   Genes: ugpC [b3450] and ugpE [b3451] and ugpA [b3452] and ugpB [b3453]

58. Sn-glycerol-3-phosphoglycerol transport via ABC system (periplasm)
   ATP C10H12N5O13P3 [cytosol] + Glycerophosphoglycerol [periplasm] + H2O [cytosol] => ADP C10H12N5O10P2 [cytosol] + Glycerophosphoglycerol [cytosol] + H+ [cytosol] + Phosphate [cytosol]
   Genes: ugpC [b3450] and ugpE [b3451] and ugpA [b3452] and ugpB [b3453]

59. Sn-glycerol-3-phosphoethanolamine transport via ABC system (periplasm)
   ATP C10H12N5O13P3 [cytosol] + Sn-Glycero-3-phospho-1-inositol [periplasm] + H2O [cytosol] => ADP C10H12N5O10P2 [cytosol] + Sn-Glycero-3-phospho-1-inositol [cytosol] + H+ [cytosol] + Phosphate [cytosol]
   Genes: ugpC [b3450] and ugpE [b3451] and ugpA [b3452] and ugpB [b3453]

60. Sn-glycerol-3-phosphoserine transport via ABC system (periplasm)
   ATP C10H12N5O13P3 [cytosol] + Glycerophosphoserine [periplasm] + H2O [cytosol] => ADP C10H12N5O10P2 [cytosol] + Glycerophosphoserine [cytosol] + H+ [cytosol] + Phosphate [cytosol]
   Genes: ugpC [b3450] and ugpE [b3451] and ugpA [b3452] and ugpB [b3453]

61. Glucose-6-phosphate transport via phosphate antiport (periplasm)
   D-Glucose 6-phosphate [periplasm] + 2 Phosphate [cytosol] => D-Glucose 6-phosphate [cytosol] + 2 Phosphate [periplasm]
   Genes: uhpT [b3666]

62. D-gluconate transport via proton symport, reversible (periplasm)
   D-Gluconate [periplasm] + H+ [periplasm] <=> D-Gluconate [cytosol] + H+ [cytosol]
   Genes: gntT [b3415] or idnT [b4265] or gntP [b4321] or gntU [b4476]

63. L-galactonate transport via proton symport (periplasm)
   L-Galactonate [periplasm] + H+ [periplasm] => L-Galactonate [cytosol] + H+ [cytosol]
   Genes: lgoT [b4356]

64. D-galactonate transport via proton symport (periplasm)
   D-Galactonate [periplasm] + H+ [periplasm] => D-Galactonate [cytosol] + H+ [cytosol]
   Genes: dgoT [b3691]

65. D-galactarte transport via proton symport, reversible (periplasm)
   D-Galactarate [periplasm] + H+ [periplasm] <=> D-Galactarate [cytosol] + H+ [cytosol]
   Genes: gudP [b2789] or garP [b3127]

66. D-glucarate transport via proton symport, reversible (periplasm)
   D-Glucarate [periplasm] + H+ [periplasm] <=> D-Glucarate [cytosol] + H+ [cytosol]
   Genes: gudP [b2789] or garP [b3127]

67. D-glucuronate transport via proton symport, reversible (periplasm)
   D-Glucuronate [periplasm] + H+ [periplasm] <=> D-Glucuronate [cytosol] + H+ [cytosol]
   Genes: exuT [b3093] or kdgT [b3909]

68. D-glucose transport via ABC system (periplasm), EC 3.6.3.17
   ATP C10H12N5O13P3 [cytosol] + D-Glucose [periplasm] + H2O [cytosol] => ADP C10H12N5O10P2 [cytosol] + D-Glucose [cytosol] + H+ [cytosol] + Phosphate [cytosol]
   Genes: mglC [b2148] and mglA [b2149] and mglB [b2150]

69. D-galacturonate transport via proton symport, reversible (periplasm)
   D-Galacturonate [periplasm] + H+ [periplasm] <=> D-Galacturonate [cytosol] + H+ [cytosol]
   Genes: exuT [b3093]

70. D-glucose transport via PEP:Pyr PTS (periplasm)
   D-Glucose [periplasm] + Phosphoenolpyruvate [cytosol] => D-Glucose 6-phosphate [cytosol] + Pyruvate [cytosol]
   Genes: (ptsG [b1101] and ptsH [b2415] and ptsI [b2416] and crr [b2417]) or (malX [b1621] and ptsH [b2415] and ptsI [b2416] and crr [b2417]) or (manX [b1817] and manY [b1818] and manZ [b1819] and ptsH [b2415] and ptsI [b2416])

71. D-galactose transport via ABC system (periplasm), EC 3.6.3.17
   ATP C10H12N5O13P3 [cytosol] + D-Galactose [periplasm] + H2O [cytosol] => ADP C10H12N5O10P2 [cytosol] + D-Galactose [cytosol] + H+ [cytosol] + Phosphate [cytosol]
   Genes: (mglC [b2148] and mglA [b2149] and mglB [b2150]) or (ytfQ [b4227] and ytfT [b4230] and yjfF [b4231] and ytfR [b4485])

72. D-Glucosamine 6-phosphate transport via phosphate antiport (periplasm)
   D-Glucosamine 6-phosphate [periplasm] + 2 Phosphate [cytosol] => D-Glucosamine 6-phosphate [cytosol] + 2 Phosphate [periplasm]
   Genes: uhpT [b3666]

73. L-glutamate transport via ABC system (periplasm), EC 3.6.3.21
   ATP C10H12N5O13P3 [cytosol] + L-Glutamate [periplasm] + H2O [cytosol] => ADP C10H12N5O10P2 [cytosol] + L-Glutamate [cytosol] + H+ [cytosol] + Phosphate [cytosol]
   Genes: gltL [b0652] and gltK [b0653] and gltJ [b0654] and gltI [b0655]

74. L-glutamate transport via proton symport, reversible (periplasm)
   L-Glutamate [periplasm] + H+ [periplasm] <=> L-Glutamate [cytosol] + H+ [cytosol]
   Genes: gltP [b4077]

75. Na+/glutamate symport (periplasm)
   L-Glutamate [periplasm] + Sodium [periplasm] => L-Glutamate [cytosol] + Sodium [cytosol]
   Genes: gltS [b3653]

76. Glyceraldehyde facilitated diffusion (periplasm)
   D-Glyceraldehyde [periplasm] <=> D-Glyceraldehyde [cytosol]
   Genes: glpF [b3927]

77. Glycine betaine transport via ABC system (periplasm)
   ATP C10H12N5O13P3 [cytosol] + Glycine betaine [periplasm] + H2O [cytosol] => ADP C10H12N5O10P2 [cytosol] + Glycine betaine [cytosol] + H+ [cytosol] + Phosphate [cytosol]
   Genes: yehW [b2128] and yehX [b2129] and yehY [b2130] and osmF [b2131]

78. Glycine betaine transport via proton symport (periplasm)
   Glycine betaine [periplasm] + H+ [periplasm] => Glycine betaine [cytosol] + H+ [cytosol]
   Genes: yeaV [b1801] or proP [b4111]

79. Sn-Glycerol 2-phosphate transport via ABC system (periplasm)
   ATP C10H12N5O13P3 [cytosol] + Glycerol 2-phosphate [periplasm] + H2O [cytosol] => ADP C10H12N5O10P2 [cytosol] + Glycerol 2-phosphate [cytosol] + H+ [cytosol] + Phosphate [cytosol]
   Genes: ugpC [b3450] and ugpE [b3451] and ugpA [b3452] and ugpB [b3453]

80. Sn-Glycerol 3-phosphate transport via ABC system (periplasm), EC 3.6.3.20
   ATP C10H12N5O13P3 [cytosol] + Glycerol 3-phosphate [periplasm] + H2O [cytosol] => ADP C10H12N5O10P2 [cytosol] + Glycerol 3-phosphate [cytosol] + H+ [cytosol] + Phosphate [cytosol]
   Genes: ugpC [b3450] and ugpE [b3451] and ugpA [b3452] and ugpB [b3453]

81. Glycerol-3-phosphate : phosphate antiporter (periplasm)
   Glycerol 3-phosphate [periplasm] + Phosphate [cytosol] => Glycerol 3-phosphate [cytosol] + Phosphate [periplasm]
   Genes: glpT [b2240]

82. D-glycerate transport via proton symport, reversible (periplasm)
   (R)-Glycerate [periplasm] + H+ [periplasm] <=> (R)-Glycerate [cytosol] + H+ [cytosol]
   Genes: gudP [b2789] or garP [b3127]

83. H2O transport via diffusion (periplasm)
   H2O [periplasm] <=> H2O [cytosol]
   Genes: aqpZ [b0875] (can also be spontaneous)

84. Glycolate transport via proton symport, reversible (periplasm)
   Glycolate C2H3O3 [periplasm] + H+ [periplasm] <=> Glycolate C2H3O3 [cytosol] + H+ [cytosol]
   Genes: glcA [b2975] or lldP [b3603]

85. Glycolate transport via sodium symport (periplasm)
   Glycolate C2H3O3 [periplasm] + Sodium [periplasm] => Glycolate C2H3O3 [cytosol] + Sodium [cytosol]
   Genes: actP [b4067]

86. Glycerol transport via channel (periplasm)
   Glycerol [cytosol] <=> Glycerol [periplasm]
   Genes: glpF [b3927] (can also be spontaneous)

87. H2s transport (periplasm)
   Hydrogen sulfide [cytosol] => Hydrogen sulfide [periplasm]
   Genes: none (spontaneous)

88. Glycine transport in via proton symport (periplasm)
   Glycine [periplasm] + H+ [periplasm] => Glycine [cytosol] + H+ [cytosol]
   Genes: yeaV [b1801] or cycA [b4208]

89. 3-hydroxycinnamic acid transport via proton symport, reversible (periplasm)
   3-hydroxycinnamic acid [periplasm] + H+ [periplasm] <=> 3-hydroxycinnamic acid [cytosol] + H+ [cytosol]
   Genes: mhpT [b0353]

90. Glycine transport in via sodium symport (periplasm)
   Glycine [periplasm] + Sodium [periplasm] => Glycine [cytosol] + Sodium [cytosol]
   Genes: yaaJ [b0007]

91. Hexanoate transport via proton symport, reversible (periplasm)
   H+ [periplasm] + Hexanoate (n-C6:0) [periplasm] <=> H+ [cytosol] + Hexanoate (n-C6:0) [cytosol]
   Genes: atoE [b2223]

92. Guanosine transport in via proton symport (periplasm)
   Guanosine [periplasm] + H+ [periplasm] => Guanosine [cytosol] + H+ [cytosol]
   Genes: nupG [b2964]

93. 3-(3-hydroxyphenyl)propionate transport via proton symport, reversible (periplasm)
   3-(3-hydroxy-phenyl)propionate [periplasm] + H+ [periplasm] <=> 3-(3-hydroxy-phenyl)propionate [cytosol] + H+ [cytosol]
   Genes: mhpT [b0353]

94. Reduced glutathione via ABC system (periplasm)
   ATP C10H12N5O13P3 [cytosol] + Reduced glutathione [periplasm] + H2O [cytosol] => ADP C10H12N5O10P2 [cytosol] + Reduced glutathione [cytosol] + H+ [cytosol] + Phosphate [cytosol]
   Genes: gsiA [b0829] and gsiB [b0830] and gsiC [b0831] and gsiD [b0832]

95. L-idonate transport via proton symport, reversible (periplasm), EC 3.6.3
   H+ [periplasm] + L-Idonate [periplasm] <=> H+ [cytosol] + L-Idonate [cytosol]
   Genes: idnT [b4265]

96. L-lactate reversible transport via proton symport (periplasm)
   H+ [periplasm] + L-Lactate [periplasm] <=> H+ [cytosol] + L-Lactate [cytosol]
   Genes: glcA [b2975] or lldP [b3603]

97. L-alanyl-D-glutamate transport in via proton symport (periplasm)
   L-alanine-D-glutamate [periplasm] + H+ [periplasm] => L-alanine-D-glutamate [cytosol] + H+ [cytosol]
   Genes: dtpD [b0709] or dtpA [b1634] or dtpB [b3496] or dtpC [b4130]

98. L-alanyl-L-glutamate transport in via proton symport (periplasm)
   L-alanine-L-glutamate [periplasm] + H+ [periplasm] => L-alanine-L-glutamate [cytosol] + H+ [cytosol]
   Genes: dtpD [b0709] or dtpA [b1634] or dtpB [b3496] or dtpC [b4130]

99. Na+/myo-inositol symporter (periplasm)
   Myo-Inositol [periplasm] + Sodium [periplasm] => Myo-Inositol [cytosol] + Sodium [cytosol]
   Genes: yidK [b3679]

100. Lactose transport via proton symport (periplasm)
   H+ [periplasm] + Lactose C12H22O11 [periplasm] <=> H+ [cytosol] + Lactose C12H22O11 [cytosol]
   Genes: lacY [b0343]

101. Inosine transport in via proton symport (periplasm)
   H+ [periplasm] + Inosine [periplasm] => H+ [cytosol] + Inosine [cytosol]
   Genes: nupG [b2964]

102. L-Lyxose transport via proton symport (periplasm)
   H+ [periplasm] + L-Lyxose [periplasm] => H+ [cytosol] + L-Lyxose [cytosol]
   Genes: rhaT [b3907]

103. D-Malate transport via proton symport (2 H) (periplasm)
   2 H+ [periplasm] + D-Malate [periplasm] => 2 H+ [cytosol] + D-Malate [cytosol]
   Genes: dctA [b3528]

104. Melibiose transport in via symport (periplasm)
   H+ [periplasm] + Melibiose C12H22O11 [periplasm] => H+ [cytosol] + Melibiose C12H22O11 [cytosol]
   Genes: melB [b4120]

105. Maltohexaose transport via ABC system (periplasm)
   ATP C10H12N5O13P3 [cytosol] + H2O [cytosol] + Maltohexaose [periplasm] => ADP C10H12N5O10P2 [cytosol] + H+ [cytosol] + Maltohexaose [cytosol] + Phosphate [cytosol]
   Genes: malG [b4032] and malF [b4033] and malE [b4034] and malK [b4035]

106. Maltopentaose transport via ABC system (periplasm)
   ATP C10H12N5O13P3 [cytosol] + H2O [cytosol] + Maltopentaose [periplasm] => ADP C10H12N5O10P2 [cytosol] + H+ [cytosol] + Maltopentaose [cytosol] + Phosphate [cytosol]
   Genes: malG [b4032] and malF [b4033] and malE [b4034] and malK [b4035]

107. Methanol reversible transport via diffusion (periplasm)
   Methanol [periplasm] <=> Methanol [cytosol]
   Genes: none (spontaneous)

108. Maltotriose transport via ABC system (periplasm), EC 3.6.3
   ATP C10H12N5O13P3 [cytosol] + H2O [cytosol] + Maltotriose C18H32O16 [periplasm] => ADP C10H12N5O10P2 [cytosol] + H+ [cytosol] + Maltotriose C18H32O16 [cytosol] + Phosphate [cytosol]
   Genes: malG [b4032] and malF [b4033] and malE [b4034] and malK [b4035]

109. Maltotetraose transport via ABC system (periplasm), EC 3.6.3
   ATP C10H12N5O13P3 [cytosol] + H2O [cytosol] + Maltotetraose [periplasm] => ADP C10H12N5O10P2 [cytosol] + H+ [cytosol] + Maltotetraose [cytosol] + Phosphate [cytosol]
   Genes: malG [b4032] and malF [b4033] and malE [b4034] and malK [b4035]

110. Maltose transport via ABC system (periplasm), EC 3.6.3.19
   ATP C10H12N5O13P3 [cytosol] + H2O [cytosol] + Maltose C12H22O11 [periplasm] => ADP C10H12N5O10P2 [cytosol] + H+ [cytosol] + Maltose C12H22O11 [cytosol] + Phosphate [cytosol]
   Genes: malG [b4032] and malF [b4033] and malE [b4034] and malK [b4035]

111. Malate transport via proton symport (2 H) (periplasm)
   2 H+ [periplasm] + L-Malate [periplasm] => 2 H+ [cytosol] + L-Malate [cytosol]
   Genes: dctA [b3528]

112. Malate transport via proton symport (3 H) (periplasm)
   3 H+ [periplasm] + L-Malate [periplasm] => 3 H+ [cytosol] + L-Malate [cytosol]
   Genes: dcuB [b4123] or dcuA [b4138]

113. Mannose-6-phosphate transport via phosphate antiport (periplasm)
   D-Mannose 6-phosphate [periplasm] + 2 Phosphate [cytosol] => D-Mannose 6-phosphate [cytosol] + 2 Phosphate [periplasm]
   Genes: uhpT [b3666]

114. L-methionine transport via ABC system (periplasm)
   ATP C10H12N5O13P3 [cytosol] + H2O [cytosol] + L-Methionine [periplasm] => ADP C10H12N5O10P2 [cytosol] + H+ [cytosol] + L-Methionine [cytosol] + Phosphate [cytosol]
   Genes: metQ [b0197] and metI [b0198] and metN [b0199]

115. Manganese (Mn+2) transport in via proton symport (periplasm)
   H+ [periplasm] + Manganese [periplasm] => H+ [cytosol] + Manganese [cytosol]
   Genes: mntH [b2392]

116. Orotate transport via proton symport (2 H) (periplasm)
   2 H+ [periplasm] + Orotate C5H3N2O4 [periplasm] => 2 H+ [cytosol] + Orotate C5H3N2O4 [cytosol]
   Genes: dctA [b3528]

117. Phosphatidylglycerol transport via ABC system (n-C16:0, periplasm)
   ATP C10H12N5O13P3 [cytosol] + H2O [cytosol] + Phosphatidylglycerol (dihexadecanoyl, n-C16:0) [cytosol] => ADP C10H12N5O10P2 [cytosol] + H+ [cytosol] + Phosphatidylglycerol (dihexadecanoyl, n-C16:0) [periplasm] + Phosphate [cytosol]
   Genes: msbA [b0914]

118. Phosphatidylglycerol transport via ABC system (n-C16:1, periplasm)
   ATP C10H12N5O13P3 [cytosol] + H2O [cytosol] + Phosphatidylglycerol (dihexadec-9-enoyl, n-C16:1) [cytosol] => ADP C10H12N5O10P2 [cytosol] + H+ [cytosol] + Phosphatidylglycerol (dihexadec-9-enoyl, n-C16:1) [periplasm] + Phosphate [cytosol]
   Genes: msbA [b0914]

119. Phosphatidylethanolamine transport via ABC system (n-C16:0, periplasm)
   ATP C10H12N5O13P3 [cytosol] + H2O [cytosol] + Phosphatidylethanolamine (dihexadecanoyl, n-C16:0) [cytosol] => ADP C10H12N5O10P2 [cytosol] + H+ [cytosol] + Phosphatidylethanolamine (dihexadecanoyl, n-C16:0) [periplasm] + Phosphate [cytosol]
   Genes: msbA [b0914]

120. Phosphatidylethanolamine transport via ABC system (n-C16:1, periplasm)
   ATP C10H12N5O13P3 [cytosol] + H2O [cytosol] + Phosphatidylethanolamine (dihexadec-9enoyl, n-C16:1) [cytosol] => ADP C10H12N5O10P2 [cytosol] + H+ [cytosol] + Phosphatidylethanolamine (dihexadec-9enoyl, n-C16:1) [periplasm] + Phosphate [cytosol]
   Genes: msbA [b0914]

121. Phosphatidylglycerol transport via ABC system (n-C18:1, periplasm)
   ATP C10H12N5O13P3 [cytosol] + H2O [cytosol] + Phosphatidylglycerol (dioctadec-11-enoyl, n-C18:1) [cytosol] => ADP C10H12N5O10P2 [cytosol] + H+ [cytosol] + Phosphatidylglycerol (dioctadec-11-enoyl, n-C18:1) [periplasm] + Phosphate [cytosol]
   Genes: msbA [b0914]

122. Phosphatidylethanolamine transport via ABC system (n-C18:1, periplasm)
   ATP C10H12N5O13P3 [cytosol] + H2O [cytosol] + Phosphatidylethanolamine (dioctadec-11-enoyl, n-C18:1) [cytosol] => ADP C10H12N5O10P2 [cytosol] + H+ [cytosol] + Phosphatidylethanolamine (dioctadec-11-enoyl, n-C18:1) [periplasm] + Phosphate [cytosol]
   Genes: msbA [b0914]

123. Na+/Propionate symporter (periplasm)
   Sodium [periplasm] + Propionate (n-C3:0) [periplasm] => Sodium [cytosol] + Propionate (n-C3:0) [cytosol]
   Genes: putP [b1015]

124. 3-phenylpropionate transport via proton symport, reversible (periplasm)
   H+ [periplasm] + Phenylpropanoate [periplasm] <=> H+ [cytosol] + Phenylpropanoate [cytosol]
   Genes: hcaT [b2536]

125. L-Prolinylglycine (Pro-Gly) transport via ABC system (periplasm)
   ATP C10H12N5O13P3 [cytosol] + H2O [cytosol] + L-Prolinylglycine [periplasm] => ADP C10H12N5O10P2 [cytosol] + H+ [cytosol] + Phosphate [cytosol] + L-Prolinylglycine [cytosol]
   Genes: dppF [b3540] and dppD [b3541] and dppC [b3542] and dppB [b3543] and dppA [b3544]

126. Na+/Proline-L symporter (periplasm)
   Sodium [periplasm] + L-Proline [periplasm] => Sodium [cytosol] + L-Proline [cytosol]
   Genes: putP [b1015]

127. Psicoselysine transport via proton symport (periplasm)
   H+ [periplasm] + Psicoselysine [periplasm] => H+ [cytosol] + Psicoselysine [cytosol]
   Genes: frlA [b3370]

128. D-sorbitol transport via PEP:Pyr PTS (periplasm)
   Phosphoenolpyruvate [cytosol] + D-Sorbitol [periplasm] => Pyruvate [cytosol] + D-Sorbitol 6-phosphate [cytosol]
   Genes: ptsH [b2415] and ptsI [b2416] and srlA [b2702] and srlE [b2703] and srlB [b2704]

129. L-serine reversible transport via proton symport (periplasm)
   H+ [periplasm] + L-Serine [periplasm] <=> H+ [cytosol] + L-Serine [cytosol]
   Genes: sdaC [b2796] or tdcC [b3116]

130. L-serine via sodium symport (periplasm)
   Sodium [periplasm] + L-Serine [periplasm] => Sodium [cytosol] + L-Serine [cytosol]
   Genes: sstT [b3089]

131. Putrescine transport via ABC system (periplasm), EC 3.6.3.31
   ATP C10H12N5O13P3 [cytosol] + H2O [cytosol] + Putrescine [periplasm] => ADP C10H12N5O10P2 [cytosol] + H+ [cytosol] + Phosphate [cytosol] + Putrescine [cytosol]
   Genes: (potF [b0854] and potG [b0855] and potH [b0856] and potI [b0857]) or (potD [b1123] and potC [b1124] and potB [b1125] and potA [b1126]) or (ydcS [b1440] and ydcT [b1441] and ydcU [b1442] and ydcV [b1443])

132. Putrescine transport in via proton symport
   H+ [periplasm] + Putrescine [periplasm] => H+ [cytosol] + Putrescine [cytosol]
   Genes: potE [b0692] or puuP [b1296]

133. Spermidine transport via ABC system (periplasm), EC 3.6.3.31
   ATP C10H12N5O13P3 [cytosol] + H2O [cytosol] + Spermidine [periplasm] => ADP C10H12N5O10P2 [cytosol] + H+ [cytosol] + Phosphate [cytosol] + Spermidine [cytosol]
   Genes: (potD [b1123] and potC [b1124] and potB [b1125] and potA [b1126]) or (ydcS [b1440] and ydcT [b1441] and ydcU [b1442] and ydcV [b1443])

134. L-threonine reversible transport via proton symport (periplasm)
   H+ [periplasm] + L-Threonine [periplasm] <=> H+ [cytosol] + L-Threonine [cytosol]
   Genes: tdcC [b3116]

135. L-threonine  via sodium symport (periplasm)
   Sodium [periplasm] + L-Threonine [periplasm] => Sodium [cytosol] + L-Threonine [cytosol]
   Genes: sstT [b3089]

136. D-tartrate transport via proton symport (3 H) (periplasm)
   3 H+ [periplasm] + D-tartrate [periplasm] => 3 H+ [cytosol] + D-tartrate [cytosol]
   Genes: dcuB [b4123]

137. Thymidine transport in via proton symport (periplasm)
   H+ [periplasm] + Thymidine C10H14N2O5 [periplasm] => H+ [cytosol] + Thymidine C10H14N2O5 [cytosol]
   Genes: nupC [b2393] or nupG [b2964]

138. L-tryptophan reversible transport via proton symport (periplasm)
   H+ [periplasm] + L-Tryptophan [periplasm] <=> H+ [cytosol] + L-Tryptophan [cytosol]
   Genes: aroP [b0112] or yddG [b1473] or mtr [b3161] or tnaB [b3709]

139. Uridine transport in via proton symport (periplasm)
   H+ [periplasm] + Uridine [periplasm] => H+ [cytosol] + Uridine [cytosol]
   Genes: nupC [b2393] or nupG [b2964]

140. Xanthine transport in via proton symport (periplasm)
   H+ [periplasm] + Xanthine [periplasm] => H+ [cytosol] + Xanthine [cytosol]
   Genes: xanQ [b2882] or xanP [b3654]

141. D-ribose transport via ABC system (periplasm), EC 3.6.3.17
   ATP C10H12N5O13P3 [cytosol] + H2O [cytosol] + D-Ribose [periplasm] => ADP C10H12N5O10P2 [cytosol] + H+ [cytosol] + Phosphate [cytosol] + D-Ribose [cytosol]
   Genes: (alsC [b4086] and alsA [b4087] and alsB [b4088]) or (rbsD [b3748] and rbsA [b3749] and rbsC [b3750] and rbsB [b3751]) or (ytfQ [b4227] and ytfT [b4230] and yjfF [b4231] and ytfR [b4485])

142. L-xylulose transport in via proton symport (periplasm)
   H+ [periplasm] + L-Xylulose [periplasm] => H+ [cytosol] + L-Xylulose [cytosol]
   Genes: yiaM [b3577] and yiaN [b3578] and yiaO [b3579]

143. D-xylose transport via ABC system (periplasm)
   ATP C10H12N5O13P3 [cytosol] + H2O [cytosol] + D-Xylose [periplasm] => ADP C10H12N5O10P2 [cytosol] + H+ [cytosol] + Phosphate [cytosol] + D-Xylose [cytosol]
   Genes: xylF [b3566] and xylG [b3567] and xylH [b3568]

144. D-xylose transport in via proton symport (periplasm)
   H+ [periplasm] + D-Xylose [periplasm] => H+ [cytosol] + D-Xylose [cytosol]
   Genes: xylE [b4031]

145. L-rhamnose transport via proton symport (periplasm)
   H+ [periplasm] + L-Rhamnose [periplasm] => H+ [cytosol] + L-Rhamnose [cytosol]
   Genes: rhaT [b3907]

146. Uracil transport in via proton symport (periplasm)
   H+ [periplasm] + Uracil [periplasm] <=> H+ [cytosol] + Uracil [cytosol]
   Genes: rutG [b1006]

147. Urea transport via facilitate diffusion (periplasm)
   Urea CH4N2O [periplasm] <=> Urea CH4N2O [cytosol]
   Genes: glpF [b3927]

148. Citrate transport via succinate antiport (periplasm)
   Citrate [periplasm] + Succinate [cytosol] => Citrate [cytosol] + Succinate [periplasm]
   Genes: citT [b0612]

149. Succinate transport via proton symport (2 H) (periplasm)
   2 H+ [periplasm] + Succinate [periplasm] => 2 H+ [cytosol] + Succinate [cytosol]
   Genes: dctA [b3528]

150. Succinate:aspartate antiporter (periplasm)
   L-Aspartate [periplasm] + Succinate [cytosol] => L-Aspartate [cytosol] + Succinate [periplasm]
   Genes: dcuC [b0621] or dcuB [b4123] or dcuA [b4138] Closed in the default model.

151. Succintate transport via proton symport (3 H) (periplasm)
   3 H+ [periplasm] + Succinate [periplasm] => 3 H+ [cytosol] + Succinate [cytosol]
   Genes: dcuB [b4123] or dcuA [b4138]

152. Succinate transport out via proton antiport (periplasm)
   H+ [periplasm] + Succinate [cytosol] => H+ [cytosol] + Succinate [periplasm]

153. Tartrate/succinate antiporter (periplasm)
   Succinate [cytosol] + L-tartrate [periplasm] <=> Succinate [periplasm] + L-tartrate [cytosol]
   Genes: ttdT [b3063]

154. Succinate:fumarate antiporter (periplasm)
   Fumarate [periplasm] + Succinate [cytosol] => Fumarate [cytosol] + Succinate [periplasm]
   Genes: dcuC [b0621] or dcuB [b4123] or dcuA [b4138] Closed in the default model.

155. Succinate:malate antiporter (periplasm)
   L-Malate [periplasm] + Succinate [cytosol] => L-Malate [cytosol] + Succinate [periplasm]
   Genes: dcuC [b0621] or dcuB [b4123] or dcuA [b4138] Closed in the default model.

156. Succinate:D-tartrate antiporter (periplasm)
   Succinate [cytosol] + D-tartrate [periplasm] => Succinate [periplasm] + D-tartrate [cytosol]
   Genes: dcuB [b4123] Closed in the default model.

157. Formate transport via proton symport (uptake only, periplasm)
   Formate [periplasm] + H+ [periplasm] => Formate [cytosol] + H+ [cytosol]
   Genes: focA [b0904] or focB [b2492]

158. Formate transport via diffusion (cytoplasm to periplasm)
   Formate [cytosol] => Formate [periplasm]
   Genes: focA [b0904] or focB [b2492]

Genes: malG, malF, malE, malK, gabP, atoE, nanT, idnT, eamA, eamB, actP, ddpF, ddpD, ddpC, ddpB, ddpA, dppF, dppD, dppC, dppB, dppA, xanP, adeP, nupC, nupG, cycA, yaaJ, allW, alsC, alsA, alsB, arsB, gltL, gltK, gltJ, gltI, dctA, dcuB, dcuA, btuF, btuD, btuC, yehW, yehX, yehY, osmF, betT, yeaV, cadB, citT, caiT, xapB, glcA, lldP, kdgT, araG, araF, araH, araE, adiC, ydgI, uhpT, focA, focB, frlA, gntP, fucP, dcuC, ugpC, ugpE, ugpA, ugpB, gntT, gntU, lgoT, dgoT, gudP, garP, exuT, mglC, mglA, mglB, ptsG, ptsH, ptsI, crr, malX, manX, manY, manZ, ytfQ, ytfT, yjfF, ytfR, gltP, gltS, glpF, proP, glpT, aqpZ, mhpT, gsiA, gsiB, gsiC, gsiD, dtpD, dtpA, dtpB, dtpC, yidK, lacY, rhaT, melB, metQ, metI, metN, mntH, msbA, putP, hcaT, srlA, srlE, srlB, potE, sdaC, tdcC, sstT, potF, potG, potH, potI, potD, potC, potB, potA, ydcS, ydcT, ydcU, ydcV, puuP, ttdT, aroP, yddG, mtr, tnaB, xanQ, rbsD, rbsA, rbsC, rbsB, yiaM, yiaN, yiaO, xylF, xylG, xylH, xylE, rutG